# Cardiolipin Biosynthesis CL(20:2(11Z,14Z)/22:5(4Z,7Z,10Z,13Z,16Z)/22:6(4Z,7Z,10Z,13Z,16Z,19Z)/22:6(4Z,7Z,10Z,13Z,16Z,19Z)) (SMP0253714, PW255482)

Organism: Homo sapiens
Category: Metabolite Pathway / Metabolic

## Reactions among these elements
1. Dihydroxyacetone phosphate + NADH => Glycerol 3-phosphate + NAD; enzyme: Glycerol-3-phosphate dehydrogenase [NAD(+)], cytoplasmic (GPD1)
2. Eicosadienoyl-CoA + Glycerol 3-phosphate => Coenzyme A + LysoPA(20:2(11Z,14Z)/0:0); enzyme: Glycerol-3-phosphate acyltransferase (GPAM)
3. LysoPA(20:2(11Z,14Z)/0:0) + Osbondoyl-CoA => Coenzyme A + PA(20:2(11Z,14Z)/22:5(4Z,7Z,10Z,13Z,16Z)); enzyme: 1-Acyl-sn-glycerol-3-phosphate acyltransferase epsilon

## Proteins
Glycerol-3-phosphate dehydrogenase [NAD(+)], cytoplasmic (GPD1, P21695); 1-Acyl-sn-glycerol-3-phosphate acyltransferase epsilon (AGPAT5, Q9NUQ2); Phosphatidate cytidylyltransferase 2 (CDS2, O95674); CDP-diacylglycerol--glycerol-3-phosphate 3-phosphatidyltransferase, mitochondrial (PGS1, Q32NB8); Phosphatidylglycerophosphatase and protein-tyrosine phosphatase 1 (PTPMT1, Q8WUK0); Cardiolipin synthase (CRLS1, Q9UJA2); Glycerol-3-phosphate acyltransferase

## Genes in the diagram
GPAM

## Metabolites
CDP-DG(22:6(4Z,7Z,10Z,13Z,16Z,19Z)/22:6(4Z,7Z,10Z,13Z,16Z,19Z)); Coenzyme A; Cytidine monophosphate; Cytidine triphosphate; Dihydroxyacetone phosphate; Eicosadienoyl-CoA; Glycerol 3-phosphate; Hydrogen Ion; LysoPA(20:2(11Z,14Z)/0:0); NAD; NADH; Osbondoyl-CoA; PA(20:2(11Z,14Z)/22:5(4Z,7Z,10Z,13Z,16Z)); PG(16:0/16:0); Phosphate; Pyrophosphate; Water

## Summary
Cardiolipin (CL) is an important component of the inner mitochondrial membrane where it constitutes about 20% of the total lipid composition. It is essential for the optimal function of numerous enzymes that are involved in mitochondrial energy metabolism (Wikipedia). Cardiolipin biosynthesis occurs mainly in the mitochondria, but there also exists an alternative synthesis route for CDP-diacylglycerol that takes place in the endoplasmic reticulum. This second route may supplement this pathway. All membrane-localized enzymes are coloured dark green in the image. First, dihydroxyacetone phosphate (or glycerone phosphate) from glycolysis is used by the cytosolic enzyme glycerol-3-phosphate dehydrogenase [NAD(+)] to synthesize sn-glycerol 3-phosphate. Second, the mitochondrial outer membrane enzyme glycerol-3-phosphate acyltransferase esterifies an acyl-group to the sn-1 position of sn-glycerol 3-phosphate to form 1-acyl-sn-glycerol 3-phosphate (lysophosphatidic acid or LPA). Third, the enzyme 1-acyl-sn-glycerol-3-phosphate acyltransferase converts LPA into phosphatidic acid (PA or 1,2-diacyl-sn-glycerol 3-phosphate) by esterifying an acyl-group to the sn-2 position of the glycerol backbone. PA is then transferred to the inner mitochondrial membrane to continue cardiolipin synthesis. Fourth, magnesium-dependent phosphatidate cytidylyltransferase catalyzes the conversion of PA into CDP-diacylglycerol. Fifth, CDP-diacylglycerol--glycerol-3-phosphate 3-phosphatidyltransferase synthesizes phosphatidylglycerophosphate (PGP). Sixth, phosphatidylglycerophosphatase and protein-tyrosine phosphatase dephosphorylates PGP to form phosphatidylglycerol (PG). Last, cardiolipin synthase catalyzes the synthesis of cardiolipin by transferring a phosphatidyl group from a second CDP-diacylglycerol to PG. It requires a divalent metal cation cofactor.

## References
PMID 16678169, PMID 21173190, PMID 22409430, PMID 16460752, PMID 24549054, PMID 7772607, PMID 14702039, PMID 17974005